L-arginine degradation IX (arginine:pyruvate transaminase pathway) in an organism or community that the file does not name
Subsystem of GCA_000026225.1 (dienerlab/2026_strain_course), a genome-scale metabolic model of an organism or community that the file does not name. It holds 4 reactions and 11 genes.

1. 2-oxo-5-Guanidinopentanoate carboxy-lyase (rxn02274_c0), EC 4.1.1.75
   H+ + 2-Oxo-5-guanidinopentanoate => CO2 + 4-Guanidinobutanal  (cytosol)
   Genes: CU928158_2_3545 or CU928158_2_3753 or CU928158_2_94

2. 4-Guanidinobutanal:NAD+ 1-oxidoreductase (rxn02273_c0), EC 1.2.1.54
   H2O + NAD + 4-Guanidinobutanal <=> 2 H+ + NADH + 4-Guanidinobutanoate  (cytosol)
   Genes: CU928158_2_1233 or CU928158_2_1428 or CU928158_2_1459 or CU928158_2_1518 or CU928158_2_2914 or CU928158_2_3404 or CU928158_2_382

3. 4-Guanidinobutanoate amidinohydrolase (rxn01462_c0), EC 3.5.3.7
   H2O + 4-Guanidinobutanoate => GABA + Urea  (cytosol)
   Genes: CU928158_2_2727

4. Oxoarginine decarboxylase (rxn02817_c0), EC 4.1.1.75
   H+ + 2-Oxoarginine => CO2 + 4-Guanidinobutanal  (cytosol)
   Genes: CU928158_2_3545 or CU928158_2_3753 or CU928158_2_94

Genes: CU928158_2_2727, CU928158_2_1233, CU928158_2_1428, CU928158_2_1459, CU928158_2_1518, CU928158_2_2914, CU928158_2_3404, CU928158_2_382, CU928158_2_3545, CU928158_2_3753, CU928158_2_94